One subsystem of Path2Models BMID000000140989, a genome-scale metabolic model of Salmonella bongori (strain ATCC 43975 / DSM 13772 / NCTC 12419): 7 reactions and 12 genes.
The model assigns no subsystems; reactions are grouped by the KEGG pathway of their KEGG reaction, so a group may be only a fragment of its pathway. Arrows are two-way because the pipeline did not curate directions.

1. 4-aminobutanal:NAD+ 1-oxidoreductase, EC 1.2.1.-, 1.2.1.19, 1.2.1.3
   H2O + 4-ammoniobutanal + NAD(+) <=> 2 H(+) + NADH(2-) + 4-aminobutanoate  (intracellular)
   Genes: patD

2. S-adenosylmethioninamine:spermidine 3-aminopropyltransferase, EC 2.5.1.16, 2.5.1.22
   H(+) + 5'-S-methyl-5'-thioadenosine + spermine(4+) <=> spermidine(3+) + S-adenosylmethioninaminium  (intracellular)
   Genes: speE

3. 3-Hydroxypropionyl-CoA hydro-lyase, EC 4.2.1.116, 4.2.1.17
   H2O + acryloyl-CoA(4-) <=> 3-hydroxypropanoyl-CoA(4-)  (intracellular)
   Genes: fadJ or fadB

4. beta-alanine:2-oxoglutarate aminotransferase, EC 2.6.1.19, 2.6.1.55
   3-oxopropanoate + L-glutamate <=> beta-alanine zwitterion + 2-oxoglutarate  (intracellular)
   Genes: gabT or SBG_RS16415 or MetaCyc_GJAH_2431_MONOMER or MetaCyc_GJAH_3185_MONOMER

5. (R)-Pantoate:beta-alanine ligase (AMP-forming), EC 6.3.2.1
   H(+) + diphosphate(3-) + AMP + (R)-pantothenate <=> beta-alanine zwitterion + ATP + (R)-pantoate  (intracellular)
   Genes: panC or MetaCyc_GJAH_169_MONOMER

6. L-aspartate 1-carboxy-lyase (beta-alanine-forming), EC 4.1.1.11, 4.1.1.15
   H(+) + L-aspartate(1-) <=> CO(2) + beta-alanine zwitterion  (intracellular)
   Genes: panD or MetaCyc_GJAH_167_MONOMER

7. L-Alanine:3-oxopropanoate aminotransferase, EC 2.6.1.18
   3-oxopropanoate + L-alanine zwitterion <=> beta-alanine zwitterion + pyruvate  (intracellular)
   Genes: gabT or SBG_RS16415

Genes: patD, speE, fadJ, fadB, gabT, SBG_RS16415, MetaCyc_GJAH_2431_MONOMER, MetaCyc_GJAH_3185_MONOMER, panC, MetaCyc_GJAH_169_MONOMER, panD, MetaCyc_GJAH_167_MONOMER

Subsystem: beta-Alanine metabolism